One subsystem of Lactobacillus rhamnosus CRL1505 (Tjmoutinho/Lactobacillus), a genome-scale metabolic model of Lacticaseibacillus rhamnosus: 7 reactions and 5 genes.
The model file names no subsystems; reactions are grouped by the subsystem or pathway that their identifiers have in BiGG, VMH, KEGG or MetaCyc, so a group may be only a fragment of its pathway.

- ATP + L-Lysine + UDP-N-acetylmuramoyl-L-alanyl-D-glutamate <=> ADP + Phosphate + H+ + UDP-N-acetylmuramoyl-L-alanyl-D-glutamyl-L-lysine in the cytosol. UDP-N-acetylmuramoyl-L-alanyl-D-glutamate:L-lysine gamma-ligase (ADP-forming) (EC 6.3.2.7), encoded by 1286405_._4_._peg_._2763.
- H2O + Bactoprenyl diphosphate => Phosphate + 2 H+ + Undecaprenylphosphate in the cytosol. Undecaprenyl-diphosphate phosphohydrolase (EC 3.6.1.27), encoded by 1286405_._4_._peg_._33.
- Undecaprenylphosphate + UDPMurAc(oyl-L-Ala-D-gamma-Glu-L-Lys-D-Ala-D-Ala) <=> UMP + MurAc(oyl-L-Ala-D-gamma-Glu-L-Lys-D-Ala-D-Ala)-diphospho- undecaprenol in the cytosol. UDPMurAc(oyl-L-Ala-D-gamma-Glu-L-Lys-D-Ala-D-Ala):undecaprenyl-phosphate phospho-N-acetylmuramoyl-pentapeptide-transferase (EC 2.7.8.13), encoded by 1286405_._4_._peg_._408.
- Undecaprenylphosphate + UDP-N-acetylmuramoyl-L-alanyl-D-glutamyl-6-carboxy-L-lysyl-D-alanyl- D-alanine <=> UMP + Undecaprenyl-diphospho-N-acetylmuramoyl-L-alanyl-D-glutamyl-meso-2-6-diaminopimeloyl-D-alanyl-D-alanine in the cytosol. UDP-N-acetylmuramoyl-L-alanyl-gamma-D-glutamyl-meso-2,6-diaminopimeloyl-D-alanyl-D-alanine:undecaprenyl-phosphate phospho-N-acetylmuramoyl-pentapeptide-transferase (EC 2.7.8.13), encoded by 1286405_._4_._peg_._408.
- UDP-N-acetylglucosamine + Undecaprenyl-diphospho-N-acetylmuramoyl-L-alanyl-D-glutamyl-meso-2-6-diaminopimeloyl-D-alanyl-D-alanine <=> UDP + Undecaprenyl-diphospho-N-acetylmuramoyl--N-acetylglucosamine-L-ala-D-glu-meso-2-6-diaminopimeloyl-D-ala-D-ala in the cytosol. UDP-N-acetyl-D-glucosamine:undecaprenyl-diphospho-N-acetylmuramoyl-L-alanyl-gamma-D-glutamyl-meso-2,6-diaminopimeloyl-D-alanyl-D-alanine 4-beta-N-acetylglucosaminlytransferase (EC 2.4.1.227), encoded by 1286405_._4_._peg_._410.
- UDP-N-acetylglucosamine + MurAc(oyl-L-Ala-D-gamma-Glu-L-Lys-D-Ala-D-Ala)-diphospho- undecaprenol <=> UDP + Undecaprenyl-diphospho-N-acetylmuramoyl-(N-acetylglucosamine)-L-alanyl-gamma-D-glutamyl-L-lysyl-D-alanyl-D-alanine in the cytosol. UDP-N-acetyl-D-glucosamine:N-acetyl-alpha-D-muramyl(oyl-L-Ala-gamma-D-Glu-L-Lys-D-Ala-D-Ala)-diphosphoundecaprenol 4-beta-N-acetylglucosaminlytransferase (EC 2.4.1.227), encoded by 1286405_._4_._peg_._410.
- ATP + NH3 + Undecaprenyl-diphospho-N-acetylmuramoyl-(N-acetylglucosamine)-L-alanyl-gamma-D-glutamyl-L-lysyl-D-alanyl-D-alanine => ADP + Phosphate + H+ + Undecaprenyl-diphospho-N-acetylmuramoyl-(N-acetylglucosamine)-L-alanyl-D-isoglutaminyl-L-lysyl-D-alanyl-D-alanine in the cytosol. Undecaprenyl-diphospho-N-acetylmuramoyl-(N-acetylglucosamine)-L-alanyl-gamma-D-glutamyl-L-lysyl-D-alanyl-D-alanine:ammonia ligase (ADP-forming) (EC 6.3.5.-), encoded by 1286405_._4_._peg_._817.

Genes: 1286405_._4_._peg_._410, 1286405_._4_._peg_._408, 1286405_._4_._peg_._2763, 1286405_._4_._peg_._817, 1286405_._4_._peg_._33

Subsystem: Peptidoglycan biosynthesis